Phenylalanine, tyrosine and tryptophan biosynthesis in an organism or community that the file does not name
Subsystem of 262 (emmaatlls/git_repository_emma), a genome-scale metabolic model of an organism or community that the file does not name. It holds 6 reactions and 5 genes.
The model file names no subsystems; reactions are grouped by the subsystem or pathway that their identifiers have in BiGG, VMH, KEGG or MetaCyc, so a group may be only a fragment of its pathway.

1. Anthranilate synthase 2 (ANS2), EC 4.1.3.27
   Chorismate + Ammonium -> Anthranilate + H2O + H+ + Pyruvate  (cytosol)
   Genes: HEJEAJ_00309 or (HEJEAJ_00306 and HEJEAJ_00309)

2. Prephenate transaminase (AROAT)
   L-Glutamate + H+ + Prephenate <-> L-Arogenate + 2-Oxoglutarate  (cytosol)
   Genes: HEJEAJ_01722

3. L-Arogenate hydro-lyase (AROH), EC 4.2.1.51, 4.2.1.91
   L-Arogenate -> CO2 + H2O + L-Phenylalanine  (cytosol)
   Genes: HEJEAJ_01586

4. Phenylalanine racemase (PHER)
   L-Phenylalanine <-> D-phenylalanine + 2 H+  (cytosol)

5. Quinate dehydrogenase  pyrroloquinoline quinone (QUIDH), EC 1.1.5.8, 1.1.99.25
   Pyrroloquinoline-quinone + Quinate <-> 3-Dehydroquinate + Reduced pyrroloquinoline-quinone  (cytosol)

6. Quinate dehydrogenase  NADP (QUIDHy)
   NADP+ + Quinate <-> 3-Dehydroquinate + H+ + NADPH  (cytosol)
   Genes: HEJEAJ_03151